Purine metabolism - Amycolatopsis mediterranei U32
KEGG pathway amd00230
Organism: Amycolatopsis mediterranei U32 (Prokaryotes > Bacteria > Actinomycetota > Amycolatopsis)
The steps and any description are KEGG's general ones. This genome's genes are matched to them by orthology.
Class: Metabolism > Nucleotide metabolism

De novo purine biosynthesis, PRPP + glutamine => IMP (module M00048, complete in this genome):
(1) 5-Phospho-alpha-D-ribose 1-diphosphate + L-Glutamine => 5-Phosphoribosylamine. 5-Phosphoribosylamine + Diphosphate + L-Glutamate <=> L-Glutamine + 5-Phospho-alpha-D-ribose 1-diphosphate + H2O (R01072, EC 2.4.2.14). Catalysed by amidophosphoribosyltransferase: purF (AMED_4748), purF (AMED_9035).
(2) 5-Phosphoribosylamine => 5'-Phosphoribosylglycinamide. ATP + 5-Phosphoribosylamine + Glycine <=> ADP + Orthophosphate + 5'-Phosphoribosylglycinamide (R04144, EC 6.3.4.13). Catalysed by phosphoribosylamine---glycine ligase: purD (AMED_9086).
(3) 5'-Phosphoribosylglycinamide => 5'-Phosphoribosyl-N-formylglycinamide. 10-Formyltetrahydrofolate + 5'-Phosphoribosylglycinamide <=> Tetrahydrofolate + 5'-Phosphoribosyl-N-formylglycinamide (R04325, EC 2.1.2.2). Catalysed by phosphoribosylglycinamide formyltransferase 1: purN (AMED_0806).
(4) 5'-Phosphoribosyl-N-formylglycinamide => 2-(Formamido)-N1-(5'-phosphoribosyl)acetamidine. ATP + 5'-Phosphoribosyl-N-formylglycinamide + L-Glutamine + H2O <=> ADP + Orthophosphate + 2-(Formamido)-N1-(5'-phosphoribosyl)acetamidine + L-Glutamate (R04463, EC 6.3.5.3). Catalysed by phosphoribosylformylglycinamidine synthase subunit PurS: purL (AMED_9051); phosphoribosylformylglycinamidine synthase subunit PurQ / glutaminase: purL (AMED_9050); phosphoribosylformylglycinamidine synthase subunit PurL: purL (AMED_9047).
(5) 2-(Formamido)-N1-(5'-phosphoribosyl)acetamidine => Aminoimidazole ribotide. ATP + 2-(Formamido)-N1-(5'-phosphoribosyl)acetamidine <=> ADP + Orthophosphate + Aminoimidazole ribotide (R04208, EC 6.3.3.1). Catalysed by phosphoribosylformylglycinamidine cyclo-ligase: purM (AMED_9034).
(6) Aminoimidazole ribotide => 5-Carboxyamino-1-(5-phospho-D-ribosyl)imidazole. ATP + Aminoimidazole ribotide + HCO3- <=> ADP + Orthophosphate + 5-Carboxyamino-1-(5-phospho-D-ribosyl)imidazole (R07404, EC 6.3.4.18). Catalysed by 5-(carboxyamino)imidazole ribonucleotide synthase: purK (AMED_0992).
(7) 5-Carboxyamino-1-(5-phospho-D-ribosyl)imidazole <=> 1-(5-Phospho-D-ribosyl)-5-amino-4-imidazolecarboxylate (R07405, EC 5.4.99.18). Catalysed by 5-(carboxyamino)imidazole ribonucleotide mutase: purE (AMED_0993).
(8) 1-(5-Phospho-D-ribosyl)-5-amino-4-imidazolecarboxylate <=> 1-(5'-Phosphoribosyl)-5-amino-4-(N-succinocarboxamide)-imidazole. ATP + 1-(5-Phospho-D-ribosyl)-5-amino-4-imidazolecarboxylate + L-Aspartate <=> ADP + Orthophosphate + 1-(5'-Phosphoribosyl)-5-amino-4-(N-succinocarboxamide)-imidazole (R04591, EC 6.3.2.6). Catalysed by phosphoribosylaminoimidazole-succinocarboxamide synthase: purC (AMED_2184), purC (AMED_9060).
(9) 1-(5'-Phosphoribosyl)-5-amino-4-(N-succinocarboxamide)-imidazole <=> 1-(5'-Phosphoribosyl)-5-amino-4-imidazolecarboxamide. 1-(5'-Phosphoribosyl)-5-amino-4-(N-succinocarboxamide)-imidazole <=> Fumarate + 1-(5'-Phosphoribosyl)-5-amino-4-imidazolecarboxamide (R04559, EC 4.3.2.2). Catalysed by adenylosuccinate lyase: purB (AMED_9067).
(10) 1-(5'-Phosphoribosyl)-5-amino-4-imidazolecarboxamide => 1-(5'-Phosphoribosyl)-5-formamido-4-imidazolecarboxamide. 10-Formyltetrahydrofolate + 1-(5'-Phosphoribosyl)-5-amino-4-imidazolecarboxamide <=> Tetrahydrofolate + 1-(5'-Phosphoribosyl)-5-formamido-4-imidazolecarboxamide (R04560, EC 2.1.2.3). Catalysed by phosphoribosylaminoimidazolecarboxamide formyltransferase / IMP cyclohydrolase: purH (AMED_0807).
(11) 1-(5'-Phosphoribosyl)-5-formamido-4-imidazolecarboxamide <=> IMP. IMP + H2O <=> 1-(5'-Phosphoribosyl)-5-formamido-4-imidazolecarboxamide (R01127, EC 3.5.4.10). Catalysed by phosphoribosylaminoimidazolecarboxamide formyltransferase / IMP cyclohydrolase: purH.

Purine degradation, xanthine => urea (module M00546, complete in this genome):
(1) Xanthine => Urate. Xanthine + NAD+ + H2O <=> Urate + NADH + H+ (R02103, EC 1.17.1.4). Catalysed by xanthine dehydrogenase YagR molybdenum-binding subunit: AMED_3039, AMED_3641, AMED_3719; xanthine dehydrogenase YagS FAD-binding subunit: AMED_3040, AMED_3642, AMED_5757; xanthine dehydrogenase YagT iron-sulfur-binding subunit: AMED_3643, AMED_3722.
(2) Urate => 5-Hydroxyisourate. Urate + Oxygen + H2O <=> 5-Hydroxyisourate + Hydrogen peroxide (R02106, EC 1.7.3.3). Catalysed by urate oxidase: AMED_1926.
(3) 5-Hydroxyisourate => 5-Hydroxy-2-oxo-4-ureido-2,5-dihydro-1H-imidazole-5-carboxylate. 5-Hydroxyisourate + H2O <=> 5-Hydroxy-2-oxo-4-ureido-2,5-dihydro-1H-imidazole-5-carboxylate (R06601, EC 3.5.2.17). Catalysed by 5-hydroxyisourate hydrolase: AMED_1927.
(4) 5-Hydroxy-2-oxo-4-ureido-2,5-dihydro-1H-imidazole-5-carboxylate => (S)-Allantoin. 5-Hydroxy-2-oxo-4-ureido-2,5-dihydro-1H-imidazole-5-carboxylate <=> (S)-Allantoin + CO2 (R06604, EC 4.1.1.97). Catalysed by 2-oxo-4-hydroxy-4-carboxy-5-ureidoimidazoline decarboxylase: AMED_1928.
(5) (S)-Allantoin <=> Allantoate. (S)-Allantoin + H2O <=> Allantoate (R02425, EC 3.5.2.5). Catalysed by allantoinase: allB (AMED_1930).
(6) Allantoate <=> Urea. Allantoate + H2O <=> (S)-Ureidoglycolate + Urea (R02422, EC 3.5.3.4). Catalysed by allantoicase: alc (AMED_1931).

Adenine ribonucleotide degradation, AMP => Urate (module M00958, complete in this genome):
(1) AMP => IMP. Reaction R00181. No gene is listed for this step.
(2) IMP => Inosine. IMP + H2O <=> Inosine + Orthophosphate (R01126, EC 3.1.3.5). Catalysed by 5'-nucleotidase: AMED_9190; 5'-nucleotidase: nagD (AMED_8509); 5'/3'-nucleotidase: surE (AMED_3446), surE (AMED_7816).
(3) From the substrate of step 1: AMP => Adenosine. AMP + H2O <=> Adenosine + Orthophosphate (R00183, EC 3.1.3.5). Catalysed by 5'-nucleotidase: AMED_9190; 5'-nucleotidase: nagD; 5'/3'-nucleotidase: surE.
(4) Adenosine => Inosine. Adenosine + H2O <=> Inosine + Ammonia (R01560, EC 3.5.4.4). Catalysed by adenosine deaminase: add (AMED_0862), add (AMED_3002), add (AMED_4670); purine-nucleoside/S-methyl-5'-thioadenosine phosphorylase / adenosine deaminase: yfiH (AMED_2956).
(5) Inosine <=> Hypoxanthine. Inosine + Orthophosphate <=> Hypoxanthine + alpha-D-Ribose 1-phosphate (R01863, EC 2.4.2.1). Catalysed by purine-nucleoside phosphorylase: punA (AMED_0908); purine-nucleoside/S-methyl-5'-thioadenosine phosphorylase / adenosine deaminase: yfiH.
(6) Hypoxanthine => Xanthine. Hypoxanthine + NAD+ + H2O <=> Xanthine + NADH + H+ (R01768, EC 1.17.1.4). Catalysed by xanthine dehydrogenase YagR molybdenum-binding subunit: AMED_3039, AMED_3641, AMED_3719; xanthine dehydrogenase YagS FAD-binding subunit: AMED_3040, AMED_3642, AMED_5757; xanthine dehydrogenase YagT iron-sulfur-binding subunit: AMED_3643, AMED_3722.
(7) Xanthine => Urate. Reaction R02103 (AMED_3039, AMED_3641, AMED_3719, AMED_3040, AMED_3642, AMED_5757, AMED_3643, AMED_3722), as in step 1 of module M00546.

Guanine ribonucleotide biosynthesis, IMP => GDP,GTP (module M00050, complete in this genome):
(1) IMP => Xanthosine 5'-phosphate. IMP + NAD+ + H2O <=> Xanthosine 5'-phosphate + NADH + H+ (R01130, EC 1.1.1.205). Catalysed by IMP dehydrogenase: guaB (AMED_0771), guaB (AMED_0773).
(2) Xanthosine 5'-phosphate => GMP. ATP + Xanthosine 5'-phosphate + Ammonia <=> AMP + Diphosphate + GMP (R01230, EC 6.3.5.2). Catalysed by GMP synthase (glutamine-hydrolysing): guaA (AMED_0782). Alternatively: ATP + Xanthosine 5'-phosphate + L-Glutamine + H2O <=> AMP + Diphosphate + GMP + L-Glutamate (R01231, EC 6.3.5.2). Catalysed by GMP synthase (glutamine-hydrolysing): guaA.
(3) GMP <=> GDP. ATP + GMP <=> ADP + GDP (R00332, EC 2.7.4.8). Catalysed by guanylate kinase: gmk (AMED_2755).
(4) GDP <=> GTP. ATP + GDP <=> ADP + GTP (R00330, EC 2.7.4.6). Catalysed by nucleoside-diphosphate kinase: ndk (AMED_6714).

Adenine ribonucleotide biosynthesis, IMP => ADP,ATP (module M00049, complete in this genome):
(1) IMP => N6-(1,2-Dicarboxyethyl)-AMP. GTP + IMP + L-Aspartate <=> GDP + Orthophosphate + N6-(1,2-Dicarboxyethyl)-AMP (R01135, EC 6.3.4.4). Catalysed by adenylosuccinate synthase: purA (AMED_9098).
(2) N6-(1,2-Dicarboxyethyl)-AMP => AMP. N6-(1,2-Dicarboxyethyl)-AMP <=> Fumarate + AMP (R01083, EC 4.3.2.2). Catalysed by adenylosuccinate lyase: purB.
(3) AMP <=> ADP. ATP + AMP <=> 2 ADP (R00127, EC 2.7.4.3). Catalysed by adenylate kinase: adk (AMED_0700).
(4) ADP <=> ATP. ATP + NDP <=> ADP + Nucleoside triphosphate (R00331, EC 2.7.4.6). Catalysed by nucleoside-diphosphate kinase: ndk.

Deoxyribonucleotide biosynthesis, ADP/GDP/CDP/UDP => dATP/dGTP/dCTP/dUTP (module M00053, complete in this genome):
(1) ADP => dADP. dADP + Thioredoxin disulfide + H2O <=> Thioredoxin + ADP (R02017, EC 1.17.4.1). Catalysed by ribonucleoside-diphosphate reductase alpha chain: nrdA (AMED_2394), nrdA (AMED_2879); ribonucleoside-diphosphate reductase beta chain: nrdB (AMED_2878), nrdB (AMED_8493).
(2) dADP <=> dATP. ATP + dADP <=> ADP + dATP (R01137, EC 2.7.4.6). Catalysed by nucleoside-diphosphate kinase: ndk.
(3) New starting compound: GDP => dGDP. dGDP + Thioredoxin disulfide + H2O <=> GDP + Thioredoxin (R02019, EC 1.17.4.1). Catalysed by ribonucleoside-diphosphate reductase alpha chain: nrdA; ribonucleoside-diphosphate reductase beta chain: nrdB.
(4) dGDP <=> dGTP. ATP + dGDP <=> ADP + dGTP (R01857, EC 2.7.4.6). Catalysed by nucleoside-diphosphate kinase: ndk.
(5) New starting compound: CDP => dCDP. dCDP + Thioredoxin disulfide + H2O <=> Thioredoxin + CDP (R02024, EC 1.17.4.1). Catalysed by ribonucleoside-diphosphate reductase alpha chain: nrdA; ribonucleoside-diphosphate reductase beta chain: nrdB.
(6) dCDP => dCTP. ATP + dCDP <=> ADP + dCTP (R02326, EC 2.7.4.6). Catalysed by nucleoside-diphosphate kinase: ndk.
(7) New starting compound: UDP => dUDP. dUDP + Thioredoxin disulfide + H2O <=> Thioredoxin + UDP (R02018, EC 1.17.4.1). Catalysed by ribonucleoside-diphosphate reductase alpha chain: nrdA; ribonucleoside-diphosphate reductase beta chain: nrdB.
(8) dUDP => dUTP. ATP + dUDP <=> ADP + dUTP (R02331, EC 2.7.4.6). Catalysed by nucleoside-diphosphate kinase: ndk.

Guanine ribonucleotide degradation, GMP => Urate (module M00959, complete in this genome):
(1) GMP => Guanosine. GMP + H2O <=> Guanosine + Orthophosphate (R01227, EC 3.1.3.5). Catalysed by 5'-nucleotidase: AMED_9190; 5'-nucleotidase: nagD; 5'/3'-nucleotidase: surE.
(2) Guanosine <=> Guanine. Guanosine + Orthophosphate <=> Guanine + alpha-D-Ribose 1-phosphate (R02147, EC 2.4.2.1). Catalysed by purine-nucleoside phosphorylase: punA; purine-nucleoside/S-methyl-5'-thioadenosine phosphorylase / adenosine deaminase: yfiH.
(3) Guanine => Xanthine. Guanine + H2O <=> Xanthine + Ammonia (R01676, EC 3.5.4.3). Catalysed by guanine deaminase: guaD (AMED_4586).
(4) Xanthine => Urate. Reaction R02103 (AMED_3039, AMED_3641, AMED_3719, AMED_3040, AMED_3642, AMED_5757, AMED_3643, AMED_3722), as in step 1 of module M00546.

Further reactions:
D-Ribose 5-phosphate => 5-Phospho-alpha-D-ribose 1-diphosphate. ATP + D-Ribose 5-phosphate <=> AMP + 5-Phospho-alpha-D-ribose 1-diphosphate (R01049, EC 2.7.6.1). Catalysed by ribose-phosphate pyrophosphokinase: prsA (AMED_0082), prsA (AMED_8235).
1-(5'-Phosphoribosyl)-5-amino-4-imidazolecarboxamide <=> 5-Amino-4-imidazolecarboxyamide. 1-(5'-Phosphoribosyl)-5-amino-4-imidazolecarboxamide + Diphosphate <=> 5-Amino-4-imidazolecarboxyamide + 5-Phospho-alpha-D-ribose 1-diphosphate (R04378, EC 2.4.2.7). Catalysed by adenine phosphoribosyltransferase: apt (AMED_5295), apt (AMED_7357).
Hypoxanthine => IMP. IMP + Diphosphate <=> Hypoxanthine + 5-Phospho-alpha-D-ribose 1-diphosphate (R01132, EC 2.4.2.8). Catalysed by hypoxanthine phosphoribosyltransferase: hpt (AMED_8753).
Adenine <=> Deoxyadenosine. Deoxyadenosine + Orthophosphate <=> Adenine + 2-Deoxy-D-ribose 1-phosphate (R02557, EC 2.4.2.1). Catalysed by purine-nucleoside phosphorylase: punA.
dAMP <=> dADP. ATP + dAMP <=> ADP + dADP (R01547, EC 2.7.4.3). Catalysed by adenylate kinase: adk.
dAMP <=> Deoxyadenosine. dAMP + H2O <=> Deoxyadenosine + Orthophosphate (R02088, EC 3.1.3.5). Catalysed by 5'-nucleotidase: AMED_9190; 5'-nucleotidase: nagD; 5'/3'-nucleotidase: surE.
Deoxyadenosine => Deoxyinosine. Deoxyadenosine + H2O <=> Deoxyinosine + Ammonia (R02556, EC 3.5.4.4). Catalysed by adenosine deaminase: add.
Deoxyinosine <=> Hypoxanthine. Deoxyinosine + Orthophosphate <=> Hypoxanthine + 2-Deoxy-D-ribose 1-phosphate (R02748, EC 2.4.2.1). Catalysed by purine-nucleoside phosphorylase: punA.
AMP <=> Adenine. AMP + Diphosphate <=> Adenine + 5-Phospho-alpha-D-ribose 1-diphosphate (R00190, EC 2.4.2.7). Catalysed by adenine phosphoribosyltransferase: apt.
Adenosine <=> AMP. ATP + Adenosine <=> ADP + AMP (R00185, EC 2.7.1.20). Catalysed by adenosine kinase: AMED_2190.
Adenosine <=> Adenine. Adenosine + Orthophosphate <=> Adenine + alpha-D-Ribose 1-phosphate (R01561, EC 2.4.2.1). Catalysed by purine-nucleoside phosphorylase: punA; purine-nucleoside/S-methyl-5'-thioadenosine phosphorylase / adenosine deaminase: yfiH.
Xanthine => Xanthosine 5'-phosphate. Xanthosine 5'-phosphate + Diphosphate <=> Xanthine + 5-Phospho-alpha-D-ribose 1-diphosphate (R02142, EC 2.4.2.8). Catalysed by hypoxanthine phosphoribosyltransferase: hpt.
Xanthosine 5'-phosphate => Xanthosine. Xanthosine 5'-phosphate + H2O <=> Xanthosine + Orthophosphate (R02719, EC 3.1.3.5). Catalysed by 5'-nucleotidase: AMED_9190; 5'-nucleotidase: nagD; 5'/3'-nucleotidase: surE.
Xanthosine <=> Xanthine. Xanthosine + Orthophosphate <=> Xanthine + alpha-D-Ribose 1-phosphate (R02297, EC 2.4.2.1). Catalysed by purine-nucleoside phosphorylase: punA.
(S)-Allantoin <=> (R)(-)-Allantoin (R03925, EC 5.1.99.3). Catalysed by allantoin racemase: AMED_6018.
Urea => HCO3- + Ammonia. Urea + 2 H2O <=> HCO3- + 2 Ammonia (R13420, EC 3.5.1.5). Catalysed by urease subunit alpha: ureC (AMED_8448); urease subunit beta: ureB (AMED_8449); urease subunit gamma: ureA (AMED_8450).
ADP => P1,P4-Bis(5'-adenosyl)tetraphosphate. ADP + ATP <=> Orthophosphate + P1,P4-Bis(5'-adenosyl)tetraphosphate (R00126, EC 2.7.7.53). Catalysed by ATP adenylyltransferase: AMED_5326.
ATP => 3',5'-Cyclic AMP. ATP <=> 3',5'-Cyclic AMP + Diphosphate (R00089, EC 4.6.1.1). Catalysed by adenylate cyclase: AMED_0267, AMED_1571.
3',5'-Cyclic AMP => AMP. 3',5'-Cyclic AMP + H2O <=> AMP (R00191, EC 3.1.4.53). Catalysed by 3',5'-cyclic-AMP phosphodiesterase: AMED_2147.
GMP => IMP. IMP + Ammonia + NADP+ <=> GMP + NADPH + H+ (R01134, EC 1.7.1.7). Catalysed by GMP reductase: guaB (AMED_8071).
Guanine => GMP. GMP + Diphosphate <=> Guanine + 5-Phospho-alpha-D-ribose 1-diphosphate (R01229, EC 2.4.2.8). Catalysed by hypoxanthine phosphoribosyltransferase: hpt.
dGTP => dGMP. dGTP + H2O <=> dGMP + Diphosphate (R01855, EC 3.6.1.-). Catalysed by XTP/dITP diphosphohydrolase: AMED_7703.
dGMP <=> Deoxyguanosine. dGMP + H2O <=> Deoxyguanosine + Orthophosphate (R01968, EC 3.1.3.5). Catalysed by 5'-nucleotidase: AMED_9190; 5'-nucleotidase: nagD; 5'/3'-nucleotidase: surE.
dGMP <=> dGDP. ATP + dGMP <=> ADP + dGDP (R02090, EC 2.7.4.8). Catalysed by guanylate kinase: gmk.
N6-Succino-2-amino-2'-deoxyadenylate => dZMP. N6-Succino-2-amino-2'-deoxyadenylate <=> dZMP + Fumarate (R12851, EC 4.3.2.2). Catalysed by adenylosuccinate lyase: purB.
dZMP => dZDP. dZMP + ATP <=> dZDP + ADP (R12852, EC 2.7.4.8). Catalysed by guanylate kinase: gmk.
dZDP => dZTP. dZDP + ATP <=> dZTP + ADP (R12853, EC 2.7.4.6). Catalysed by nucleoside-diphosphate kinase: ndk.
Deoxyguanosine <=> Guanine. Deoxyguanosine + Orthophosphate <=> Guanine + 2-Deoxy-D-ribose 1-phosphate (R01969, EC 2.4.2.1). Catalysed by purine-nucleoside phosphorylase: punA.
dGTP => Deoxyguanosine. dGTP + H2O <=> Deoxyguanosine + Triphosphate (R01856, EC 3.1.5.1). Catalysed by dGTPase: dgt (AMED_2858), dgt (AMED_6598).
GTP => Guanosine 3'-diphosphate 5'-triphosphate. ATP + GTP <=> AMP + Guanosine 3'-diphosphate 5'-triphosphate (R00429, EC 2.7.6.5). Catalysed by GTP diphosphokinase / guanosine-3',5'-bis(diphosphate) 3'-diphosphatase: relA (AMED_5294); GTP pyrophosphokinase: AMED_3353.
Guanosine 3'-diphosphate 5'-triphosphate <=> Guanosine 3',5'-bis(diphosphate). Guanosine 3'-diphosphate 5'-triphosphate + H2O <=> Guanosine 3',5'-bis(diphosphate) + Orthophosphate (R03409, EC 3.6.1.11, 3.6.1.40). Catalysed by exopolyphosphatase / guanosine-5'-triphosphate,3'-diphosphate pyrophosphatase: AMED_0461, AMED_2977, ppx (AMED_8196).
Guanosine 3',5'-bis(diphosphate) <=> GDP. Guanosine 3',5'-bis(diphosphate) + H2O <=> GDP + Diphosphate (R00336, EC 3.1.7.2). Catalysed by GTP diphosphokinase / guanosine-3',5'-bis(diphosphate) 3'-diphosphatase: relA.
GTP => 3',5'-Cyclic GMP. GTP <=> 3',5'-Cyclic GMP + Diphosphate (R00434, EC 4.6.1.1). Catalysed by adenylate cyclase: AMED_0267, AMED_1571.
IDP <=> ITP. ATP + IDP <=> ADP + ITP (R00722, EC 2.7.4.6). Catalysed by nucleoside-diphosphate kinase: ndk.
ITP => IMP. ITP + H2O <=> IMP + Diphosphate (R00720, EC 3.6.1.66). Catalysed by XTP/dITP diphosphohydrolase: AMED_7703.
XTP => Xanthosine 5'-phosphate. XTP + H2O <=> Xanthosine 5'-phosphate + Diphosphate (R02720, EC 3.6.1.66). Catalysed by XTP/dITP diphosphohydrolase: AMED_7703.
dIDP <=> dITP. ATP + dIDP <=> ADP + dITP (R03530, EC 2.7.4.6). Catalysed by nucleoside-diphosphate kinase: ndk.
dITP => 2'-Deoxyinosine 5'-phosphate. dITP + H2O <=> 2'-Deoxyinosine 5'-phosphate + Diphosphate (R03531, EC 3.6.1.66). Catalysed by XTP/dITP diphosphohydrolase: AMED_7703.
3'-AMP => Adenosine. 3'-AMP + H2O <=> Adenosine + Orthophosphate (R01562, EC 3.1.3.6). Catalysed by 5'/3'-nucleotidase: surE.
Guanosine 3'-phosphate => Guanosine. Guanosine 3'-phosphate + H2O <=> Guanosine + Orthophosphate (R02148, EC 3.1.3.6). Catalysed by 5'/3'-nucleotidase: surE.
Sulfate => Adenylyl sulfate. ATP + Sulfate <=> Diphosphate + Adenylyl sulfate (R00529, EC 2.7.7.4). Catalysed by bifunctional enzyme CysN/CysC: cysC (AMED_2845); sulfate adenylyltransferase subunit 1: cysN (AMED_6660); sulfate adenylyltransferase subunit 2: cysD (AMED_2846), cysD (AMED_6659).
Adenylyl sulfate => 3'-Phosphoadenylyl sulfate. ATP + Adenylyl sulfate <=> ADP + 3'-Phosphoadenylyl sulfate (R00509, EC 2.7.1.25). Catalysed by bifunctional enzyme CysN/CysC: cysC.
Adenylyl sulfate => P1,P4-Bis(5'-adenosyl)tetraphosphate. Adenylyl sulfate + ATP <=> Sulfate + P1,P4-Bis(5'-adenosyl)tetraphosphate (R01618, EC 2.7.7.53). Catalysed by ATP adenylyltransferase: AMED_5326.

Compounds on the reference map, across all species:
ATP; ADP; CO2; Ammonia; AMP; GDP; Glycine; DNA; GTP; RNA; Glyoxylate; 3'-Phosphoadenylyl sulfate; Adenosine 3',5'-bisphosphate; Sulfate; L-Glutamine; ITP; Urea; IDP; D-Ribose 5-phosphate; 5-Phospho-alpha-D-ribose 1-diphosphate; IMP; dATP; GMP; Adenine; Carbamoyl phosphate; dADP; Oxalate; Adenosine; Adenylyl sulfate; Guanine; Hypoxanthine; dGTP; HCO3-; Inosine; ADP-ribose; Deoxyguanosine; dAMP; dGDP; dGMP; Urate; Xanthine; Guanosine; Allantoate; Deoxyadenosine; 3',5'-Cyclic AMP; (S)-Ureidoglycolate; alpha-D-Ribose 1-phosphate; Xanthosine 5'-phosphate; XTP; Oxalureate; 3',5'-Cyclic GMP; Guanosine 3',5'-bis(diphosphate); P1,P4-Bis(5'-adenosyl)tetraphosphate; P1,P4-Bis(5'-guanosyl) tetraphosphate; dIDP; dITP; 3'-AMP; Oxamate; Xanthosine; (S)-Ureidoglycine; (R)(-)-Allantoin; (S)-Allantoin; 2',3'-Cyclic AMP; N-Formiminoglycine; 5-Phosphoribosylamine; Aminoimidazole ribotide; Adenosine tetraphosphate; Inosine 5'-tetraphosphate; N6-(1,2-Dicarboxyethyl)-AMP; 5'-Phosphoribosylglycinamide; 5-Amino-4-imidazolecarboxyamide; 5'-Phosphoribosyl-N-formylglycinamide; P1,P4-Bis(5'-xanthosyl) tetraphosphate; Guanosine 3'-diphosphate 5'-triphosphate; 2-(Formamido)-N1-(5'-phosphoribosyl)acetamidine; 1-(5'-Phosphoribosyl)-5-amino-4-imidazolecarboxamide; 1-(5'-Phosphoribosyl)-5-formamido-4-imidazolecarboxamide; 1-(5-Phospho-D-ribosyl)-5-amino-4-imidazolecarboxylate; 1-(5'-Phosphoribosyl)-5-amino-4-(N-succinocarboxamide)-imidazole; 5-Aminoimidazole; Deoxyinosine; Urate-3-ribonucleoside; 5-Ureido-4-imidazole carboxylate; 5-Amino-4-imidazole carboxylate; Acetyl adenylate; Guanosine 3'-phosphate; 2',3'-Cyclic GMP; Imidazolone; 2'-Deoxyinosine 5'-phosphate; P1,P3-Bis(5'-adenosyl) triphosphate; 5'-Benzoylphosphoadenosine; 5'-Butyrylphosphoinosine; 5-Hydroxyisourate; 5-Hydroxy-2-oxo-4-ureido-2,5-dihydro-1H-imidazole-5-carboxylate; 5-Carboxyamino-1-(5-phospho-D-ribosyl)imidazole; N6-Succino-2-amino-2'-deoxyadenylate; dZMP; dZDP; dZTP; 8-Hydroxyadenine; 2,8-Dihydroxyadenine

Modules complete in this genome:
De novo purine biosynthesis, PRPP + glutamine => IMP (M00048)
Adenine ribonucleotide biosynthesis, IMP => ADP,ATP (M00049)
Guanine ribonucleotide biosynthesis, IMP => GDP,GTP (M00050)
Deoxyribonucleotide biosynthesis, ADP/GDP/CDP/UDP => dATP/dGTP/dCTP/dUTP (M00053)
PRPP biosynthesis, ribose-5P => PRPP (M00005)
Purine degradation, xanthine => urea (M00546)
Guanine ribonucleotide degradation, GMP => Urate (M00959)
Adenine ribonucleotide degradation, AMP => Urate (M00958)

Related pathways:
Pentose phosphate pathway; Arginine biosynthesis; Alanine, aspartate and glutamate metabolism; Glycine, serine and threonine metabolism; Histidine metabolism; Glyoxylate and dicarboxylate metabolism; Thiamine metabolism; Riboflavin metabolism; Folate biosynthesis
